Cardiolipin Biosynthesis CL(12:0/25:0/25:0/25:0) (SMP0618470)

Organism: Rattus norvegicus
Category: Metabolite Pathway / Metabolic
Propagated by homology from SMP0191651

Description:
Cardiolipin (CL) is an important component of the inner mitochondrial membrane where it constitutes about 20% of the total lipid composition. It is essential for the optimal function of numerous enzymes that are involved in mitochondrial energy metabolism (Wikipedia). Cardiolipin biosynthesis occurs mainly in the mitochondria, but there also exists an alternative synthesis route for CDP-diacylglycerol that takes place in the endoplasmic reticulum. This second route may supplement this pathway. All membrane-localized enzymes are coloured dark green in the image. First, dihydroxyacetone phosphate (or glycerone phosphate) from glycolysis is used by the cytosolic enzyme glycerol-3-phosphate dehydrogenase [NAD(+)] to synthesize sn-glycerol 3-phosphate. Second, the mitochondrial outer membrane enzyme glycerol-3-phosphate acyltransferase esterifies an acyl-group to the sn-1 position of sn-glycerol 3-phosphate to form 1-acyl-sn-glycerol 3-phosphate (lysophosphatidic acid or LPA). Third, the enzyme 1-acyl-sn-glycerol-3-phosphate acyltransferase converts LPA into phosphatidic acid (PA or 1,2-diacyl-sn-glycerol 3-phosphate) by esterifying an acyl-group to the sn-2 position of the glycerol backbone. PA is then transferred to the inner mitochondrial membrane to continue cardiolipin synthesis. Fourth, magnesium-dependent phosphatidate cytidylyltransferase catalyzes the conversion of PA into CDP-diacylglycerol. Fifth, CDP-diacylglycerol--glycerol-3-phosphate 3-phosphatidyltransferase synthesizes phosphatidylglycerophosphate (PGP). Sixth, phosphatidylglycerophosphatase and protein-tyrosine phosphatase dephosphorylates PGP to form phosphatidylglycerol (PG). Last, cardiolipin synthase catalyzes the synthesis of cardiolipin by transferring a phosphatidyl group from a second CDP-diacylglycerol to PG. It requires a divalent metal cation cofactor.

References:
PMID 15057822, PMID 22673903, PMID 15489334, PMID 15632090